One subsystem of SRR9206195.asm1 (Gibbons-Lab/2021_microbiome_course_data), a genome-scale metabolic model of an organism or community that the file does not name: 15 reactions and 19 genes.
The model file names no subsystems; reactions are grouped by the subsystem or pathway that their identifiers have in BiGG, VMH, KEGG or MetaCyc, so a group may be only a fragment of its pathway.

1. GTP cyclohydrolase II
   GTP + 3 H2O => 2 5 Diamino 6 hydroxy 4 5 phosphoribosylamino pyrimidine + Formate + 2 H+ + Diphosphate  (cytosol)
   Genes: k141_33_145

2. ATP:GTP 3'-diphosphotransferase, EC 2.7.6.5
   ATP + GTP => AMP + Guanosine 3'-diphosphate 5'-triphosphate + H+  (cytosol)
   Genes: k141_33_196

3. Nicotinamide ribonucleotide phosphohydrolase
   H2O + NMN => Phosphate + N Ribosylnicotinamide  (cytosol)
   Genes: k141_66_327

4. Purine-nucleoside phosphorylase
   Phosphate + N Ribosylnicotinamide <=> Nicotinamide + Alpha-D-Ribose 1-phosphate + H+  (cytosol)
   Genes: k141_33_23

5. Nucleotide phosphatase
   Nicotinate D-ribonucleoside + Phosphate <=> Nicotinate + Alpha-D-Ribose 1-phosphate + H+  (cytosol)
   Genes: k141_33_23

6. Pantothenate synthase
   Beta-Alanine + ATP + (R)-Pantoate => AMP + (R)-Pantothenate + Diphosphate + H+  (cytosol)
   Genes: k141_65_72

7. Phosphopantothenate-cysteine ligase
   D-4'-Phosphopantothenate + CTP + L-Cysteine => N-((R)-4-Phosphopantothenoyl)-L-cysteine + CMP + Diphosphate + H+  (cytosol)
   Genes: k141_66_376

8. Riboflavin synthase
   4-(1-D-Ribitylamino)-5-aminouracil + 3,4-dihydroxy-2-butanone 4-phosphate => 6,7-Dimethyl-8-(1-D-ribityl)lumazine + 2 H2O + Phosphate  (cytosol)
   Genes: k141_66_288

9. Staphyloferrin A Mediated Iron Acquisition
   Fe2+ + Staphyloferrin A <=> Iron bound extracellular staphyloferrin A  (extracellular space)
   Genes: k141_66_337

10. Staphyloferrin B Mediated Iron Acquisition
   Fe2+ + Staphyloferrin B <=> Iron bound extracellular staphyloferrin B  (extracellular space)
   Genes: k141_66_337

11. Superoxide dismutase
   2 Superoxide anion + 2 H+ => Hydrogen peroxide + O2  (cytosol)
   Genes: k141_66_419

12. Hydrogen peroxide reductase (thioredoxin), EC 1.11.1.15, 1.11.1.16
   Hydrogen peroxide + Reduced thioredoxin => 2 H2O + Oxidized thioredoxin  (cytosol)
   Genes: k141_33_153 or k141_33_36 or k141_66_121 or (k141_33_153 and k141_33_36) or (k141_33_193 and k141_33_36) or (k141_33_36 and k141_66_121) or (k141_44_197 and k141_66_121) or (k141_33_36 and k141_66_120 and k141_66_121)

13. Glycine-cleavage complex
   GcvH N6-(lipoyl)lysine + Glycine + H+ => CO2 + S-Aminomethyldihydrolipoylprotein (gcvH)  (cytosol)
   Genes: k141_66_325 and k141_66_386

14. Glycine cleavage complex
   S-Aminomethyldihydrolipoylprotein (gcvH) + 5,6,7,8-Tetrahydrofolate => Dihydrolipolprotein (gcvH) + 5,10-Methylenetetrahydrofolate + Ammonium  (cytosol)
   Genes: k141_0_196 and k141_66_386

15. Glycine-cleavage complex
   Dihydrolipolprotein (gcvH) + NAD+ <=> GcvH N6-(lipoyl)lysine + H+ + NADH  (cytosol)
   Genes: k141_33_172 and k141_66_386

Subsystem: Cofactor and Prosthetic Group Metabolism